A KEGG organism pathway
Organism: Staphylococcus aureus subsp. aureus TCH60 (Prokaryotes > Bacteria > Bacilli > Staphylococcus)
Genes are placed on KEGG's reference pathway by orthology. The organism may not use every step.

Reactions
4-Methylcatechol => 2-Hydroxy-5-methyl-cis,cis-muconic semialdehyde. 4-Methylcatechol + Oxygen <=> 2-Hydroxy-5-methyl-cis,cis-muconic semialdehyde (R05295, EC 1.13.11.2). Catalysed by catechol 2,3-dioxygenase: HMPREF0772_12037, HMPREF0772_10671.
2-Hydroxy-5-methyl-cis,cis-muconate <=> 2-Oxo-5-methyl-cis-muconate (R05389, EC 5.3.2.6). Catalysed by 4-oxalocrotonate tautomerase: dmpI (HMPREF0772_11844).
2,3-Dihydroxytoluene => 2-Hydroxy-6-keto-2,4-heptadienoate. 2,3-Dihydroxytoluene + Oxygen <=> 2-Hydroxy-6-keto-2,4-heptadienoate (R04089, EC 1.13.11.2). Catalysed by catechol 2,3-dioxygenase: HMPREF0772_12037, HMPREF0772_10671.

This pathway is Xylene degradation - Staphylococcus aureus subsp. aureus TCH60.
KEGG pathway suq00622
Class: Metabolism > Xenobiotics biodegradation and metabolism
